Geraniol degradation in Alteromonas macleodii
Subsystem of GEM-MIT1002_DRAM_SEED_model (C-CoMP-STC/GEM-mit1002), a genome-scale metabolic model of Alteromonas macleodii. It holds 7 reactions and 5 genes.
The model file names no subsystems; reactions are grouped by the subsystem or pathway that their identifiers have in BiGG, VMH, KEGG or MetaCyc, so a group may be only a fragment of its pathway.

1. 3-hydroxy-5-methylhex-4-enoyl-CoA hydro-lyase (rxn07882_c0), EC 4.2.1.-, 4.2.1.17
   H2O + (2E)-5-Methylhexa-2,4-dienoyl-CoA ⇌ 3-Hydroxy-5-methylhex-4-enoyl-CoA  (cytosol_0)
   Genes: MIT1002_01287 or MIT1002_00575

2. 3-hydroxy-5-methylhex-4-enoyl-CoA:NAD+ oxidoreductase (rxn07883_c0), EC 1.1.1.35
   NAD + 3-Hydroxy-5-methylhex-4-enoyl-CoA ⇌ NADH + H+ + 5-Methyl-3-oxo-4-hexenoyl-CoA  (cytosol_0)
   Genes: MIT1002_01287 or MIT1002_00575

3. 3-methylcrotonyl-CoA:acetyl-CoA C-acyltransferase (rxn07884_c0), EC 2.3.1.-, 2.3.1.16
   CoA + 5-Methyl-3-oxo-4-hexenoyl-CoA ⇌ Acetyl-CoA + H+ + Dimethylacryloyl-CoA  (cytosol_0)
   Genes: MIT1002_00574

4. 7-methyl-3-oxo-6-octenoyl-CoA:acetyl-CoA C-acyltransferase (rxn07880_c0), EC 2.3.1.-, 2.3.1.16
   CoA + 7-Methyl-3-oxo-6-octenoyl-CoA ⇌ Acetyl-CoA + 5-Methylhex-4-enoyl-CoA  (cytosol_0)
   Genes: MIT1002_00574

5. rxn07872 (rxn07872_c0), EC 1.1.1.183
   NADP + Nerol ⇌ NADPH + H+ + Neral  (cytosol_0)
   Genes: MIT1002_01507

6. 3 hydroxy 3 4 methylpent 3 en 1 ylglutaryl CoA acetate lyase 7 methyl 3 oxooct 6 enoyl CoA forming (rxn07879_c0), EC 4.1.3.26, 4.1.3.4
   3-Hydroxy-3-(4-methylpent-3-en-1-yl)glutaryl-CoA ⇌ Acetate + 7-Methyl-3-oxo-6-octenoyl-CoA  (cytosol_0)
   Genes: MIT1002_01665

7. geraniol:NADP+ oxidoreductase (rxn02557_c0), EC 1.1.1.183
   NADP + Geraniol ⇌ NADPH + H+ + Geranial  (cytosol_0)
   Genes: MIT1002_01507

Genes: MIT1002_01287, MIT1002_00575, MIT1002_01507, MIT1002_00574, MIT1002_01665